One subsystem of bin95.mdl (vicru93/Community-scale-metabolic-modelling-in-AD), a genome-scale metabolic model of an organism or community that the file does not name: 12 reactions.
The model file names no subsystems; reactions are grouped by the subsystem or pathway that their identifiers have in BiGG, VMH, KEGG or MetaCyc, so a group may be only a fragment of its pathway.

1. phosphoenolpyruvate:D-arabinose-5-phosphate C-(1-carboxyvinyl)transferase (phosphate-hydrolysing, 2-carboxy-2-oxoethyl-forming), EC 2.5.1.55, 4.1.2.16
   H2O + Phosphoenolpyruvate + D-Arabinose5-phosphate => 3-Deoxy-D-manno-octulosonate8-phosphate + Phosphate  (cytosol)

2. 3-Deoxy-D-manno-octulosonate-8-phosphate 8-phosphohydrolase, EC 3.1.3.45
   H2O + 3-Deoxy-D-manno-octulosonate8-phosphate => KDO + Phosphate  (cytosol)

3. CTP:3-deoxy-D-manno-octulosonate cytidylyltransferase, EC 2.7.7.38
   CTP + KDO => CMP-KDO + PPi + H+  (cytosol)

4. CMP-3-deoxy-D-manno-oct-2-ulosonate:(KDO)-lipid IVA 3-deoxy-D-manno-oct-2-ulosonate transferase, EC 2.4.99.13
   KDO-lipid IV(A) + CMP-KDO => CMP + H+ + kdo2-lipid iva  (cytosol)

5. Endotoxin Synthesis (lauroyl transferase), EC 2.3.1.241, 2.3.1.-
   kdo2-lipid iva + Dodecanoyl-ACP => Lauroyl-KDO2-lipid IV(A) + ACP  (cytosol)

6. CMP-3-deoxy-D-manno-oct-2-ulosonate:lipid IVA 3-deoxy-D-manno-oct-2-ulosonate transferase, EC 2.4.99.12
   CMP-KDO + Lipid IV(A) => CMP + H+ + KDO-lipid IV(A)  (cytosol)

7. (R)-3-Hydroxytetradecanoly-[acyl-carrier-protein]:UDP-N-acetyl-glucosamine 3-O-(3-hydroxytetradecanoyl)transferase, EC 2.3.1.129
   UDP-N-acetylglucosamine + H+ + HMA => UDP-3-O-(beta-hydroxymyristoyl)-N-acetylglucosamine + ACP  (cytosol)

8. UDP-3-O-[(3R)-3-hydroxymyristoyl]-N-acetylglucosamine amidohydrolase, EC 3.5.1.108
   UDP-3-O-(beta-hydroxymyristoyl)-N-acetylglucosamine + H2O => Acetate + UDP-3-O-(beta-hydroxymyristoyl)-D-glucosamine  (cytosol)

9. (3R)-3-hydroxymyristoyl-[acyl-carrier protein]:UDP-3-O-[(3R)-3-hydroxymyristoyl]-alpha-D-glucosamine N-acetyltransferase, EC 2.3.1.191
   UDP-3-O-(beta-hydroxymyristoyl)-D-glucosamine + HMA => UDP-2,3-bis(3-hydroxytetradecanoyl)glucosamine + ACP  (cytosol)

10. UDP-2,3-bis(3-hydroxytetradecanoyl)glucosamine:2,3-bis-(3-hydroxytetradecanoyl)-alpha-D-glucosaminyl-1-phosphate 2,3-bis(3-hydroxytetradecanoyl)-glucosaminyltransferase, EC 2.4.1.182
   UDP-2,3-bis(3-hydroxytetradecanoyl)glucosamine + Lipid X => UDP + Lipid A disaccharide  (cytosol)

11. ATP:2,3,2',3'-tetrakis(3-hydroxytetradecanoyl)-D-glucosaminyl-beta-D-1,6-glucosaminyl-alpha-phosphate 4-O'-phosphotransferase, EC 2.7.1.130
   Lipid A disaccharide + ATP => Lipid IV(A) + ADP + H+  (cytosol)

12. UDP-2,3-bis[(3R)-3-hydroxymyristoyl]-alpha-D-glucosamine 2,3-bis[(3R)-3-hydroxymyristoyl]-beta-D-glucosaminyl 1-phosphate phosphohydrolase, EC 3.6.1.54
   H2O + UDP-2,3-bis(3-hydroxytetradecanoyl)glucosamine => 2 H+ + UMP + Lipid X  (cytosol)

Subsystem: Lipopolysaccharide biosynthesis